Cardiolipin Biosynthesis CL(10:0/12:0/a-13:0/20:0) (SMP0176680, PW178372)

Organism: Homo sapiens
Category: Metabolic

Reactions among these elements:
1. Dihydroxyacetone phosphate + NADH => Glycerol 3-phosphate + NAD; catalysed by Glycerol-3-phosphate dehydrogenase [NAD(+)], cytoplasmic (GPD1)
2. Decanoyl-CoA + Glycerol 3-phosphate => Coenzyme A + LysoPA(10:0/0:0); catalysed by Glycerol-3-phosphate acyltransferase (GPAM), glycerol-3-phosphate acyltransferase
3. LysoPA(10:0/0:0) + Lauroyl-CoA => Coenzyme A + PA(10:0/12:0); catalysed by 1-Acyl-sn-glycerol-3-phosphate acyltransferase epsilon

Proteins:
Glycerol-3-phosphate dehydrogenase [NAD(+)], cytoplasmic (GPD1, P21695); 1-Acyl-sn-glycerol-3-phosphate acyltransferase epsilon (AGPAT5, Q9NUQ2); Phosphatidate cytidylyltransferase 2 (CDS2, O95674); CDP-diacylglycerol--glycerol-3-phosphate 3-phosphatidyltransferase, mitochondrial (PGS1, Q32NB8); Phosphatidylglycerophosphatase and protein-tyrosine phosphatase 1 (PTPMT1, Q8WUK0); Cardiolipin synthase (CRLS1, Q9UJA2); Glycerol-3-phosphate acyltransferase

Genes in the diagram:
GPAM

Metabolites:
CDP-DG(10:0/12:0); Coenzyme A; Cytidine monophosphate; Cytidine triphosphate; Decanoyl-CoA; Dihydroxyacetone phosphate; Glycerol 3-phosphate; Hydrogen Ion; Lauroyl-CoA; LysoPA(10:0/0:0); NAD; NADH; PA(10:0/12:0); PG(16:0/16:0); PGP(10:0/12:0); Phosphate; Pyrophosphate; Water

Description:
Cardiolipin (CL) is an important component of the inner mitochondrial membrane where it constitutes about 20% of the total lipid composition. It is essential for the optimal function of numerous enzymes that are involved in mitochondrial energy metabolism (Wikipedia). Cardiolipin biosynthesis occurs mainly in the mitochondria, but there also exists an alternative synthesis route for CDP-diacylglycerol that takes place in the endoplasmic reticulum. This second route may supplement this pathway. All membrane-localized enzymes are coloured dark green in the image. First, dihydroxyacetone phosphate (or glycerone phosphate) from glycolysis is used by the cytosolic enzyme glycerol-3-phosphate dehydrogenase [NAD(+)] to synthesize sn-glycerol 3-phosphate. Second, the mitochondrial outer membrane enzyme glycerol-3-phosphate acyltransferase esterifies an acyl-group to the sn-1 position of sn-glycerol 3-phosphate to form 1-acyl-sn-glycerol 3-phosphate (lysophosphatidic acid or LPA). Third, the enzyme 1-acyl-sn-glycerol-3-phosphate acyltransferase converts LPA into phosphatidic acid (PA or 1,2-diacyl-sn-glycerol 3-phosphate) by esterifying an acyl-group to the sn-2 position of the glycerol backbone. PA is then transferred to the inner mitochondrial membrane to continue cardiolipin synthesis. Fourth, magnesium-dependent phosphatidate cytidylyltransferase catalyzes the conversion of PA into CDP-diacylglycerol. Fifth, CDP-diacylglycerol--glycerol-3-phosphate 3-phosphatidyltransferase synthesizes phosphatidylglycerophosphate (PGP). Sixth, phosphatidylglycerophosphatase and protein-tyrosine phosphatase dephosphorylates PGP to form phosphatidylglycerol (PG). Last, cardiolipin synthase catalyzes the synthesis of cardiolipin by transferring a phosphatidyl group from a second CDP-diacylglycerol to PG. It requires a divalent metal cation cofactor.

References:
PMID 16678169, PMID 21173190, PMID 22409430, PMID 18238778, PMID 16460752, PMID 24549054, PMID 7772607, PMID 14702039, PMID 17974005